EMBL GEMs Rhodopseudomonas palustris CGA009: Nucleotide Salvage Pathway
Organism: Rhodopseudomonas palustris CGA009
93 reactions and 57 genes.
The model file names no subsystems; reactions are grouped by the subsystem or pathway that their identifiers have in BiGG, VMH, KEGG or MetaCyc, so a group may be only a fragment of its pathway.

1. Adenylate kinase (ADK1), EC 2.7.4.3
   AMP + ATP <-> 2 ADP  (cytosol)
   Genes: I8G32_RS16595 [WP_011158774_1]

2. Adentylate kinase (GTP) (ADK3), EC 2.7.4.4
   AMP + GTP <-> ADP + GDP  (cytosol)
   Genes: I8G32_RS16595 [WP_011158774_1]

3. Adenylate cyclase (ADNCYC), EC 4.6.1.1
   ATP -> CAMP + Diphosphate  (cytosol)
   Genes: I8G32_RS09175 [WP_011157302_1] or I8G32_RS11760 [WP_011157844_1] or I8G32_RS08075 [WP_012495184_1]

4. 3',5'-cyclic-nucleotide phosphodiesterase (PDE1), EC 3.1.4.53
   CAMP + H2O -> AMP + H+  (cytosol)
   Genes: I8G32_RS16290 [WP_011158715_1] or I8G32_RS07565 [WP_042441466_1] or WP_085977308.1

5. ADPribose diphosphatase (ADPRDP), EC 3.6.1.13
   ADPribose + H2O -> AMP + 2 H+ + Alpha-D-Ribose 5-phosphate  (cytosol)
   Genes: I8G32_RS18990 [WP_011159226_1] or I8G32_RS22645 [WP_011159924_1]

6. Adenine phosphoribosyltransferase (ADPT), EC 2.4.2.8
   Adenine + 5-Phospho-alpha-D-ribose 1-diphosphate -> AMP + Diphosphate  (cytosol)
   Genes: I8G32_RS23215 [WP_011160026_1]

7. ATP amine hydrolysis (spontaneous) (ATPHs), EC 3.5.4.18
   ATP + H+ + H2O -> ITP + Ammonium  (cytosol)
   Genes: none (spontaneous)

8. Adentylate kinase (ITP) (ADK4)
   AMP + ITP <-> ADP + IDP  (cytosol)
   Genes: I8G32_RS16595 [WP_011158774_1]

9. Nucleoside triphosphate pyrophosphorylase (itp) (NTPP9), EC 3.6.1.8
   H2O + ITP -> H+ + IMP + Diphosphate  (cytosol)
   Genes: rdgB [WP_011155896_1]

10. 5'-nucleotidase (IMP) (NTD11), EC 3.1.3.5
   H2O + IMP -> Inosine + Phosphate  (cytosol)
   Genes: surE [WP_011158392_1]

11. Purine-nucleoside phosphorylase (Inosine) (PUNP5), EC 2.4.2.15
   Inosine + Phosphate <-> Hypoxanthine + Alpha-D-Ribose 1-phosphate  (cytosol)

12. Hypoxanthine dehydrogenase (HXAND), EC 1.17.1.4
   H2O + Hypoxanthine + NAD+ -> H+ + NADH + Xanthine  (cytosol)
   Genes: I8G32_RS19550 [WP_011159336_1]

13. Xanthine dehydrogenase (XAND), EC 1.17.1.4
   H2O + NAD+ + Xanthine -> H+ + NADH + Urate  (cytosol)
   Genes: I8G32_RS19550 [WP_011159336_1]

14. Xanthine phosphoribosyltransferase (XPPT), EC 2.4.2.8
   5-Phospho-alpha-D-ribose 1-diphosphate + Xanthine -> Diphosphate + Xanthosine 5'-phosphate  (cytosol)
   Genes: gpt [WP_012495731_1]

15. 5'-nucleotidase (XMP) (NTD10), EC 3.1.3.5
   H2O + Xanthosine 5'-phosphate -> Phosphate + Xanthosine  (cytosol)
   Genes: surE [WP_011158392_1]

16. Hypoxanthine phosphoribosyltransferase (Hypoxanthine) (HXPRT), EC 2.4.2.8
   Hypoxanthine + 5-Phospho-alpha-D-ribose 1-diphosphate -> IMP + Diphosphate  (cytosol)
   Genes: gpt [WP_012495731_1]

17. Purine-nucleoside phosphorylase (Deoxyinosine) (PUNP6), EC 2.4.2.4
   Deoxyinosine + Phosphate <-> 2-Deoxy-D-ribose 1-phosphate + Hypoxanthine  (cytosol)

18. Deoxyuridine phosphorylase (DURIPP), EC 2.4.2.4
   Deoxyuridine + Phosphate <-> 2-Deoxy-D-ribose 1-phosphate + Uracil  (cytosol)
   Genes: I8G32_RS21375 [WP_042441276_1]

19. Thymidine phosphorylase (TMDPP), EC 2.4.2.4
   Phosphate + Thymidine <-> 2-Deoxy-D-ribose 1-phosphate + Thymine  (cytosol)
   Genes: I8G32_RS21375 [WP_042441276_1]

20. Dihydrouracil dehydrogenase (NAD) (DURADx), EC 1.3.1.1
   5,6-dihydrouracil + NAD+ <-> H+ + NADH + Uracil  (cytosol)

21. Cytosine deaminase (CSND), EC 3.5.4.1
   Cytosine + H+ + H2O -> Ammonium + Uracil  (cytosol)
   Genes: I8G32_RS05935 [WP_011156728_1]

22. Cytidylate kinase (CMP) (CYTK1), EC 2.7.4.25
   ATP + CMP <-> ADP + CDP  (cytosol)
   Genes: cmk [WP_011155634_1]

23. Nucleoside-diphosphate kinase (ATP:CDP) (NDPK3), EC 2.7.4.6
   ATP + CDP <-> ADP + CTP  (cytosol)
   Genes: ndk [WP_011158602_1]

24. Nucleoside triphosphate pyrophosphorylase (ctp) (NTPP4), EC 3.6.1.8
   CTP + H2O -> CMP + H+ + Diphosphate  (cytosol)
   Genes: I8G32_RS03080 [WP_011156162_1] or mazG [WP_011158362_1]

25. Pyruvate kinase(4) (PYK4), EC 2.7.1.40
   CDP + H+ + Phosphoenolpyruvate -> CTP + Pyruvate  (cytosol)
   Genes: I8G32_RS11665 [WP_042441034_1]

26. Ribonucleoside-diphosphate reductase (CDP) (RNDR3), EC 1.17.4.1
   CDP + Reduced thioredoxin -> DCDP + H2O + Oxidized thioredoxin  (cytosol)
   Genes: trxA [WP_011155835_1] or trxC [WP_011155941_1] or I8G32_RS15335 [WP_011158526_1]

27. Cytidylate kinase (dCMP) (CYTK2), EC 2.7.4.25
   ATP + DCMP <-> ADP + DCDP  (cytosol)
   Genes: cmk [WP_011155634_1]

28. Nucleoside-diphosphate kinase (ATP:dCDP) (NDPK7), EC 2.7.4.6
   ATP + DCDP <-> ADP + DCTP  (cytosol)
   Genes: ndk [WP_011158602_1]

29. Nucleoside triphosphate pyrophosphorylase (dctp) (NTPP3), EC 3.6.1.65
   DCTP + H2O -> DCMP + H+ + Diphosphate  (cytosol)
   Genes: I8G32_RS03080 [WP_011156162_1] or mazG [WP_011158362_1]

30. 5'-nucleotidase (dCMP) (NTD3), EC 3.1.3.89
   DCMP + H2O -> Deoxycytidine + Phosphate  (cytosol)
   Genes: surE [WP_011158392_1]

31. Deoxycytidine deaminase (DCYTD), EC 3.5.4.5
   Deoxycytidine + H+ + H2O -> Deoxyuridine + Ammonium  (cytosol)
   Genes: I8G32_RS05620 [WP_011156665_1]

32. Deoxyuridine kinase (ATP:Deoxyuridine) (DURIK1), EC 2.7.1.21
   ATP + Deoxyuridine -> ADP + DUMP + H+  (cytosol)

33. 5'-nucleotidase (dUMP) (NTD1), EC 3.1.3.89
   DUMP + H2O -> Deoxyuridine + Phosphate  (cytosol)
   Genes: surE [WP_011158392_1]

34. Thymidylate synthase (TMDS), EC 2.1.1.45
   DUMP + 5,10-Methylenetetrahydrofolate -> 7,8-Dihydrofolate + DTMP  (cytosol)
   Genes: I8G32_RS17975 [WP_011159033_1] or I8G32_RS22715 [WP_011159937_1]

35. DTMP kinase (DTMPK), EC 2.7.4.9
   ATP + DTMP <-> ADP + DTDP  (cytosol)
   Genes: tmk [WP_011158326_1]

36. Nucleoside-diphosphate kinase (ATP:dTDP) (NDPK4), EC 2.7.4.6
   ATP + DTDP <-> ADP + DTTP  (cytosol)
   Genes: ndk [WP_011158602_1]

37. Nucleoside triphosphate pyrophosphorylase (dttp) (NTPP7), EC 3.6.1.19
   DTTP + H2O -> DTMP + H+ + Diphosphate  (cytosol)
   Genes: mazG [WP_011158362_1]

38. 5'-nucleotidase (dTMP) (NTD5), EC 3.1.3.89
   DTMP + H2O -> Phosphate + Thymidine  (cytosol)
   Genes: surE [WP_011158392_1]

39. Thymidine kinase (ATP:thymidine) (TMDK1), EC 2.7.1.21
   ATP + Thymidine -> ADP + DTMP + H+  (cytosol)

40. Uridylate kinase (dUMP) (URIDK2r), EC 2.7.4.9
   ATP + DUMP <-> ADP + DUDP  (cytosol)
   Genes: I8G32_RS07360 [WP_011157004_1] or pyrH [WP_011158469_1]

41. Nucleoside-diphosphate kinase (ATP:dUDP) (NDPK6), EC 2.7.4.6
   ATP + DUDP <-> ADP + DUTP  (cytosol)
   Genes: ndk [WP_011158602_1]

42. DUTP diphosphatase (DUTPDP), EC 3.6.1.23
   DUTP + H2O -> DUMP + H+ + Diphosphate  (cytosol)
   Genes: dut [WP_011155651_1]

43. Diguanylate cyclase (DGUNC)
   2 GTP -> 2 Diphosphate + Cyclic diguanosine monophosphate  (cytosol)
   Genes: I8G32_RS02030 [WP_011155958_1] or WP_011156344.1 or I8G32_RS04525 [WP_011156421_1] or ntrX [WP_011158145_1] or I8G32_RS15360 [WP_011158532_1] or WP_011158621.1 or I8G32_RS16090 [WP_011158677_1] or I8G32_RS17520 [WP_011158952_1] or I8G32_RS18155 [WP_011159065_1] or I8G32_RS19515 [WP_011159330_1] or WP_011159647.1 or I8G32_RS16380 [WP_042441167_1] or I8G32_RS20580 [WP_042441255_1] or I8G32_RS21515 [WP_042441280_1]

44. GTP diphosphohydrolase (GTPH1), EC 3.6.1.5
   GTP + 2 H2O -> GMP + 2 H+ + 2 Phosphate  (cytosol)
   Genes: I8G32_RS18860 [WP_011159200_1]

45. Guanylate kinase (GMP:ATP) (GK1), EC 2.7.4.8
   ATP + GMP <-> ADP + GDP  (cytosol)
   Genes: gmk [WP_011158615_1] or I8G32_RS15890 [WP_011158637_1]

46. 5'-nucleotidase (GMP) (NTD9), EC 3.1.3.5
   GMP + H2O -> Guanosine + Phosphate  (cytosol)
   Genes: surE [WP_011158392_1]

47. GTP amine hydrolysis (spontaneous) (GTPHs)
   GTP + H+ + H2O -> Ammonium + XTP  (cytosol)
   Genes: none (spontaneous)

48. Nucleoside triphosphate pyrophosphorylase (xtp) (NTPP11), EC 3.6.1.66
   H2O + XTP -> H+ + Diphosphate + Xanthosine 5'-phosphate  (cytosol)
   Genes: rdgB [WP_011155896_1]

49. Guanylate cyclase (GUACYC), EC 4.6.1.2
   GTP -> 3',5'-Cyclic GMP + Diphosphate  (cytosol)
   Genes: I8G32_RS09175 [WP_011157302_1]

50. 3',5'-cyclic-nucleotide phosphodiesterase (PDE4), EC 3.1.4.35
   3',5'-Cyclic GMP + H2O -> GMP + H+  (cytosol)
   Genes: I8G32_RS16290 [WP_011158715_1] or I8G32_RS07565 [WP_042441466_1]

51. Guanine deaminase (GUAD), EC 3.5.4.3
   Guanine + H+ + H2O -> Ammonium + Xanthine  (cytosol)
   Genes: I8G32_RS14965 [WP_011158457_1]

52. Guanine phosphoribosyltransferase (GUAPRT), EC 2.4.2.8
   Guanine + 5-Phospho-alpha-D-ribose 1-diphosphate -> GMP + Diphosphate  (cytosol)
   Genes: gpt [WP_012495731_1]

53. Linear diguanylate phosphodiesterase (LDGUNPD)
   H2O + 5-Phosphoguanylyl(3->5)guanosine -> 2 GMP + H+  (cytosol)

54. Nucleoside-diphosphate kinase (ATP:GDP) (NDPK1), EC 2.7.4.6
   ATP + GDP <-> ADP + GTP  (cytosol)
   Genes: ndk [WP_011158602_1]

55. Nucleoside-diphosphate kinase (ATP:UDP) (NDPK2), EC 2.7.4.6
   ATP + UDP <-> ADP + UTP  (cytosol)
   Genes: ndk [WP_011158602_1]

56. Nucleoside triphosphate pyrophosphorylase (utp) (NTPP8), EC 3.6.1.8
   H2O + UTP -> H+ + Diphosphate + UMP  (cytosol)
   Genes: mazG [WP_011158362_1]

57. 5'-nucleotidase (UMP) (NTD2), EC 3.1.3.5
   H2O + UMP -> Phosphate + Uridine  (cytosol)
   Genes: I8G32_RS03250 [WP_011156195_1] or surE [WP_011158392_1]

58. UMP kinase (UMPK), EC 2.7.4.4
   ATP + UMP <-> ADP + UDP  (cytosol)
   Genes: cmk [WP_011155634_1] or I8G32_RS07360 [WP_011157004_1] or I8G32_RS07365 [WP_011157005_1] or pyrH [WP_011158469_1]

59. Nicotinate-nucleotide adenylyltransferase (NNATr), EC 2.7.7.18
   ATP + H+ + Nicotinate D-ribonucleotide <-> Deamino-NAD+ + Diphosphate  (cytosol)
   Genes: I8G32_RS00860 [WP_011155733_1] or I8G32_RS05475 [WP_042440830_1]

60. 5'-nucleotidase (XMP) (NTD10pp), EC 3.1.3.5
   H2O + Xanthosine 5'-phosphate -> Phosphate + Xanthosine  (periplasm)
   Genes: I8G32_RS04880 [WP_042441386_1]

61. 5'-nucleotidase (IMP) (NTD11pp), EC 3.1.3.5
   H2O + IMP -> Inosine + Phosphate  (periplasm)
   Genes: I8G32_RS04880 [WP_042441386_1]

62. 5'-nucleotidase (UMP) (NTD2pp), EC 3.1.3.5
   H2O + UMP -> Phosphate + Uridine  (periplasm)
   Genes: I8G32_RS04880 [WP_042441386_1]

63. 5'-nucleotidase (dCMP) (NTD3pp), EC 3.1.3.89
   DCMP + H2O -> Deoxycytidine + Phosphate  (periplasm)
   Genes: I8G32_RS04880 [WP_042441386_1]

64. 5'-nucleotidase (CMP) (NTD4), EC 3.1.3.91
   CMP + H2O -> Cytidine + Phosphate  (cytosol)
   Genes: I8G32_RS03250 [WP_011156195_1] or surE [WP_011158392_1]

65. Cytidine deaminase (CYTD), EC 3.5.4.5
   Cytidine + H+ + H2O -> Ammonium + Uridine  (cytosol)
   Genes: I8G32_RS05620 [WP_011156665_1]

66. 5'-nucleotidase (CMP) (NTD4pp), EC 3.1.3.91
   CMP + H2O -> Cytidine + Phosphate  (periplasm)
   Genes: I8G32_RS04880 [WP_042441386_1]

67. 5'-nucleotidase (dTMP) (NTD5pp), EC 3.1.3.89
   DTMP + H2O -> Phosphate + Thymidine  (periplasm)
   Genes: I8G32_RS04880 [WP_042441386_1]

68. 5'-nucleotidase (dAMP) (NTD6pp), EC 3.1.3.89
   DAMP + H2O -> Deoxyadenosine + Phosphate  (periplasm)
   Genes: I8G32_RS04880 [WP_042441386_1]

69. 5'-nucleotidase (AMP) (NTD7), EC 3.1.3.5
   AMP + H2O -> Adenosine + Phosphate  (cytosol)
   Genes: surE [WP_011158392_1]

70. Adenosine kinase (ADNK1), EC 2.7.1.74
   Adenosine + ATP -> ADP + AMP + H+  (cytosol)
   Genes: I8G32_RS16595 [WP_011158774_1] or I8G32_RS02370 [WP_042440719_1]

71. 5'-nucleotidase (AMP) (NTD7pp), EC 3.1.3.5
   AMP + H2O -> Adenosine + Phosphate  (periplasm)
   Genes: I8G32_RS04880 [WP_042441386_1]

72. 5'-nucleotidase (dGMP) (NTD8pp), EC 3.1.3.89
   DGMP + H2O -> Deoxyguanosine + Phosphate  (periplasm)
   Genes: I8G32_RS04880 [WP_042441386_1]

73. 5'-nucleotidase (GMP) (NTD9pp), EC 3.1.3.5
   GMP + H2O -> Guanosine + Phosphate  (periplasm)
   Genes: I8G32_RS04880 [WP_042441386_1]

74. Nucleoside triphosphate pyrophosphorylase (gtp) (NTPP2), EC 3.6.1.8
   GTP + H2O -> GMP + H+ + Diphosphate  (cytosol)
   Genes: I8G32_RS03080 [WP_011156162_1] or mazG [WP_011158362_1]

75. Nucleoside triphosphate pyrophosphorylase (atp) (NTPP6), EC 3.6.1.8
   ATP + H2O -> AMP + H+ + Diphosphate  (cytosol)
   Genes: mazG [WP_011158362_1]

76. Pyruvate kinase(2) (PYK2), EC 2.7.1.40
   H+ + Phosphoenolpyruvate + UDP -> Pyruvate + UTP  (cytosol)
   Genes: I8G32_RS11665 [WP_042441034_1]

77. Pyruvate kinase(3) (PYK3), EC 2.7.1.40
   GDP + H+ + Phosphoenolpyruvate -> GTP + Pyruvate  (cytosol)
   Genes: I8G32_RS11665 [WP_042441034_1]

78. Ribonucleoside-diphosphate reductase (ADP) (RNDR1), EC 1.17.4.1
   ADP + Reduced thioredoxin -> DADP + H2O + Oxidized thioredoxin  (cytosol)
   Genes: trxA [WP_011155835_1] or trxC [WP_011155941_1] or I8G32_RS15335 [WP_011158526_1]

79. Deoxyadenylate kinase (DADK), EC 2.7.4.3
   ATP + DAMP <-> ADP + DADP  (cytosol)
   Genes: I8G32_RS06060 [WP_011156752_1] or I8G32_RS16595 [WP_011158774_1]

80. Nucleoside-diphosphate kinase (ATP:dADP) (NDPK8), EC 2.7.4.6
   ATP + DADP <-> ADP + DATP  (cytosol)
   Genes: ndk [WP_011158602_1]

81. DATP amine hydrolysis (spontaneous) (DATPHs)
   DATP + H+ + H2O -> DITP + Ammonium  (cytosol)
   Genes: none (spontaneous)

82. Nucleoside triphosphate pyrophosphorylase (ditp) (NTPP10), EC 3.6.1.66
   DITP + H2O -> DIMP + H+ + Diphosphate  (cytosol)
   Genes: rdgB [WP_011155896_1]

83. 5'-nucleotidase (dIMP) (NTD12)
   DIMP + H2O -> Deoxyinosine + Phosphate  (cytosol)
   Genes: surE [WP_011158392_1]

84. Nucleoside triphosphate pyrophosphorylase (datp) (NTPP5), EC 3.6.1.19
   DATP + H2O -> DAMP + H+ + Diphosphate  (cytosol)
   Genes: mazG [WP_011158362_1]

85. 5'-nucleotidase (dAMP) (NTD6), EC 3.1.3.89
   DAMP + H2O -> Deoxyadenosine + Phosphate  (cytosol)
   Genes: surE [WP_011158392_1]

86. Ribonucleoside-diphosphate reductase (GDP) (RNDR2), EC 1.17.4.1
   GDP + Reduced thioredoxin -> DGDP + H2O + Oxidized thioredoxin  (cytosol)
   Genes: trxA [WP_011155835_1] or trxC [WP_011155941_1] or I8G32_RS15335 [WP_011158526_1]

87. Deoxyguanylate kinase (dGMP:ATP) (DGK1), EC 2.7.4.8
   ATP + DGMP <-> ADP + DGDP  (cytosol)
   Genes: gmk [WP_011158615_1] or I8G32_RS15890 [WP_011158637_1]

88. Nucleoside-diphosphate kinase (ATP:dGDP) (NDPK5), EC 2.7.4.6
   ATP + DGDP <-> ADP + DGTP  (cytosol)
   Genes: ndk [WP_011158602_1]

89. Nucleoside triphosphate pyrophosphorylase (dgtp) (NTPP1), EC 3.6.1.19
   DGTP + H2O -> DGMP + H+ + Diphosphate  (cytosol)
   Genes: I8G32_RS03080 [WP_011156162_1] or mazG [WP_011158362_1]

90. 5'-nucleotidase (dGMP) (NTD8), EC 3.1.3.89
   DGMP + H2O -> Deoxyguanosine + Phosphate  (cytosol)
   Genes: surE [WP_011158392_1]

91. Nucleoside triphosphate tripolyhydrolase (NTPTP1), EC 3.1.5.1
   DGTP + H2O -> Deoxyguanosine + Inorganic triphosphate  (cytosol)
   Genes: I8G32_RS14680 [WP_011158404_1]

92. Ribonucleoside-diphosphate reductase (UDP) (RNDR4), EC 1.17.4.1
   Reduced thioredoxin + UDP -> DUDP + H2O + Oxidized thioredoxin  (cytosol)
   Genes: trxA [WP_011155835_1] or trxC [WP_011155941_1] or I8G32_RS15335 [WP_011158526_1]

93. Ribonucleoside-triphosphate reductase (ATP) (flavodoxin) (RNTR1c)
   ATP + Flavodoxin (reduced) - obsolete -> DATP + H2O + Flavodoxin (oxidized) - obsolete  (cytosol)

Genes: I8G32_RS16595, I8G32_RS09175, I8G32_RS11760, I8G32_RS08075, I8G32_RS02370, I8G32_RS18990, I8G32_RS22645, I8G32_RS23215, I8G32_RS05935, I8G32_RS05620, cmk, I8G32_RS06060, gmk, I8G32_RS15890, I8G32_RS02030, WP_011156344.1, I8G32_RS04525, ntrX, I8G32_RS15360, WP_011158621.1, I8G32_RS16090, I8G32_RS17520, I8G32_RS18155, I8G32_RS19515, WP_011159647.1, I8G32_RS16380, I8G32_RS20580, I8G32_RS21515, tmk, I8G32_RS21375, dut, I8G32_RS18860, I8G32_RS14965, gpt, I8G32_RS19550, ndk, I8G32_RS00860, I8G32_RS05475, surE, I8G32_RS04880, I8G32_RS03250, I8G32_RS03080, mazG, rdgB, I8G32_RS14680, I8G32_RS16290, I8G32_RS07565, WP_085977308.1, I8G32_RS11665, trxA, trxC, I8G32_RS15335, I8G32_RS17975, I8G32_RS22715, I8G32_RS07360, I8G32_RS07365, pyrH